One subsystem of AGORA2 Staphylococcus aureus M1544, a genome-scale metabolic model of Staphylococcus aureus M1544, version 2.01: 22 reactions and 27 genes.

1. aldehyde dehydrogenase (aminoacetaldehyde, nad[c]), EC 1.2.1.3
   Aminoacetaldehyde + H2O + NAD+ <-> Glycine + 2 H+ + NADH  (cytosol)
   Genes: UEK_RS16845 or UEK_RS17805

2. acetoin dehydrogenase, EC 1.1.1.5
   (R)-Acetoin + NAD+ -> Diacetyl + H+ + NADH  (cytosol)
   Genes: UEK_RS06830 or UEK_RS18265

3. 2-Oxogluterate synthase, EC 1.2.4.2, 1.8.1.4, 2.3.1.61
   CO2 + NADH + Succinyl-CoA -> 2-Oxoglutarate + CoA + NAD+  (cytosol)
   Genes: UEK_RS13890 or UEK_RS13885

4. alcohol dehydrogenase (glycerol), EC 1.1.1.1
   D-Glyceraldehyde + H+ + NADH <-> Glycerol + NAD+  (cytosol)
   Genes: UEK_RS06945 or UEK_RS09315

5. Dihydroxyacetone phosphotransferase, EC 2.7.1.121
   glycerone + Phosphoenolpyruvate -> Dihydroxyacetone phosphate + Pyruvate  (cytosol)
   Genes: UEK_RS09550 or UEK_RS09550 or UEK_RS09545 or UEK_RS09540

6. D-Lactate Dehydrogenase, EC 1.1.1.28
   D-lactate + NAD+ <-> H+ + NADH + Pyruvate  (cytosol)
   Genes: UEK_RS05320 or UEK_RS05130

7. pyruvate formate lyase, EC 2.3.1.54
   CoA + Pyruvate -> Acetyl-CoA + Formate  (cytosol)
   Genes: UEK_RS07330 or UEK_RS07335

8. acetaldehyde dehydrogenase (acetylating), EC 1.2.1.10
   Acetaldehyde + CoA + NAD+ <-> Acetyl-CoA + H+ + NADH  (cytosol)
   Genes: UEK_RS06945

9. Acetyl-CoA:carbon-dioxide ligase (ADP-forming), EC 6.4.1.2
   Acetyl-CoA + Carboxybiotin-carboxyl-carrier protein -> Holocarboxylase (biotin covalent bound to Lys residue of apoC) + Malonyl-CoA  (cytosol)
   Genes: UEK_RS15395 and UEK_RS15390

10. phosphotransacetylase, EC 2.3.1.8
   Acetyl-CoA + phosphate <-> Acetyl phosphate + CoA  (cytosol)
   Genes: UEK_RS09225

11. acetate kinase, EC 2.7.2.1
   Acetate + ATP <-> Acetyl phosphate + ADP  (cytosol)
   Genes: UEK_RS15450

12. acylphosphatase (2), EC 3.6.1.7
   Acetyl phosphate + H2O -> Acetate + H+ + phosphate  (cytosol)
   Genes: UEK_RS13845

13. pyruvate oxidase, EC 1.2.2.2
   H2O + Pyruvate + Ubiquinone-8 -> Acetate + CO2 + Ubiquinol-8  (cytosol)
   Genes: UEK_RS05215 or UEK_RS05215

14. pyruvate decarboxylase, EC 4.1.1.1
   H+ + Pyruvate -> Acetaldehyde + CO2  (cytosol)
   Genes: UEK_RS07140

15. Hydroxyacylglutathione Hydrolase, EC 3.1.2.6
   H2O + (R)-S-lactoylglutathionate(1-) -> Reduced glutathione + H+ + D-lactate  (cytosol)
   Genes: UEK_RS14600

16. D-Lactate dehydrogenase irreversible, EC 1.1.2.4, 1.1.2.5
   2 Ferricytochrome c + D-lactate -> 2 Ferrocytochrome C + 2 H+ + Pyruvate  (cytosol)
   Genes: UEK_RS05320 or UEK_RS05130

17. D-lactate dehydrogenase, EC 1.1.2.4
   D-lactate + Ubiquinone-8 -> Pyruvate + Ubiquinol-8  (cytosol)
   Genes: UEK_RS05130 or UEK_RS05320

18. Lactaldehyde Dehydrogenase, EC 1.2.1.22
   H2O + (S)-lactaldehyde + NAD+ -> 2 H+ + L-lactate + NADH  (cytosol)
   Genes: UEK_RS07040

19. L-Lactate dehydrogenase, irreversible
   2 Ferricytochrome c + L-lactate -> 2 Ferrocytochrome C + 2 H+ + Pyruvate  (cytosol)
   Genes: UEK_RS07420 or UEK_RS05550

20. L-Lactate dehydrogenase (ubiquinone), EC 1.1.2.3
   L-lactate + Ubiquinone-8 -> Pyruvate + Ubiquinol-8  (cytosol)
   Genes: UEK_RS05550 or UEK_RS07420

21. L-Lactate dehydrogenase (menaquinone), EC 1.1.2.3
   L-lactate + Menaquinone 8 -> Menaquinol 8 + Pyruvate  (cytosol)
   Genes: UEK_RS07420 or UEK_RS05550

22. Malic Enzyme (NADP), EC 1.1.1.40
   L-malate + NADP+ -> CO2 + NADPH + Pyruvate  (cytosol)
   Genes: UEK_RS15400

Genes: UEK_RS16845, UEK_RS17805, UEK_RS06945, UEK_RS15395, UEK_RS15390, UEK_RS15450, UEK_RS06830, UEK_RS18265, UEK_RS13845, UEK_RS13890, UEK_RS13885, UEK_RS09315, UEK_RS09550, UEK_RS09545, UEK_RS09540, UEK_RS05320, UEK_RS05130, UEK_RS14600, UEK_RS07040, UEK_RS07420, UEK_RS05550, UEK_RS15400, UEK_RS07330, UEK_RS07335, UEK_RS05215, UEK_RS09225, UEK_RS07140

Subsystem: Pyruvate metabolism